One subsystem of AGORA2 Brachyspira pilosicoli B2904, a genome-scale metabolic model of Brachyspira pilosicoli B2904, version 2.01: 18 reactions and 8 genes.

1. Hydrolysis of L-alanyl-L-aspartate, EC 3.4.11.23
   L-alanyl-L-aspartate + Water <-> L-alanine + L-aspartate  (cytosol)
   Genes: (g.24488.CDS.2585 or g.24488.CDS.933 or g.24488.CDS.2367 or g.24488.CDS.804) or g.24488.CDS.80 or (g.24488.CDS.213 or g.24488.CDS.1882) or g.24488.CDS.2464

2. Hydrolysis of L-alanyl-L-glutamine, EC 3.4.11.23
   L-alanyl-L-glutamine + Water <-> L-alanine + L-glutamine  (cytosol)
   Genes: (g.24488.CDS.2367 or g.24488.CDS.804 or g.24488.CDS.2585 or g.24488.CDS.933) or g.24488.CDS.80 or (g.24488.CDS.1882 or g.24488.CDS.213) or g.24488.CDS.2464

3. Hydrolysis of L-alanyl-L-glutamate, EC 3.4.11.23
   L-alanyl-L-glutamate + Water <-> L-alanine + L-glutamate  (cytosol)
   Genes: (g.24488.CDS.2585 or g.24488.CDS.933 or g.24488.CDS.2367 or g.24488.CDS.804) or g.24488.CDS.80 or (g.24488.CDS.213 or g.24488.CDS.1882) or g.24488.CDS.2464

4. Hydrolysis of L-alanylglycine, EC 3.4.11.23
   L-alanylglycine + Water <-> L-alanine + Glycine  (cytosol)
   Genes: (g.24488.CDS.2585 or g.24488.CDS.933 or g.24488.CDS.2367 or g.24488.CDS.804) or g.24488.CDS.80 or (g.24488.CDS.213 or g.24488.CDS.1882) or g.24488.CDS.2464

5. Hydrolysis of L-alanyl-L-histidine, EC 3.4.11.23
   L-alanyl-L-histidine + Water <-> L-alanine + L-histidine  (cytosol)
   Genes: (g.24488.CDS.933 or g.24488.CDS.2585 or g.24488.CDS.804 or g.24488.CDS.2367) or g.24488.CDS.80 or (g.24488.CDS.213 or g.24488.CDS.1882) or g.24488.CDS.2464

6. Hydrolysis of L-alanyl-L-leucine, EC 3.4.11.23
   L-alanyl-L-leucine + Water <-> L-alanine + L-leucine  (cytosol)
   Genes: (g.24488.CDS.804 or g.24488.CDS.2367 or g.24488.CDS.933 or g.24488.CDS.2585) or g.24488.CDS.80 or (g.24488.CDS.1882 or g.24488.CDS.213) or g.24488.CDS.2464

7. Hydrolysis of L-alanyl-L-threonine, EC 3.4.11.23
   L-alanyl-L-threonine + Water <-> L-alanine + L-threonine  (cytosol)
   Genes: (g.24488.CDS.804 or g.24488.CDS.2367 or g.24488.CDS.933 or g.24488.CDS.2585) or g.24488.CDS.80 or (g.24488.CDS.213 or g.24488.CDS.1882) or g.24488.CDS.2464

8. Hydrolysis of L-methionyl-L-alanine, EC 3.4.11.23
   Water + L-methionyl-L-alanine <-> L-alanine + L-methionine  (cytosol)
   Genes: (g.24488.CDS.933 or g.24488.CDS.2585 or g.24488.CDS.804 or g.24488.CDS.2367) or g.24488.CDS.80 or (g.24488.CDS.1882 or g.24488.CDS.213) or g.24488.CDS.2464

9. Hydrolysis of Glycyl-L-methionine, EC 3.4.11.23
   Glycyl-L-methionine + Water <-> Glycine + L-methionine  (cytosol)
   Genes: (g.24488.CDS.2585 or g.24488.CDS.933 or g.24488.CDS.2367 or g.24488.CDS.804) or g.24488.CDS.80 or (g.24488.CDS.1882 or g.24488.CDS.213) or g.24488.CDS.2464

10. Hydrolysis of Glycyl-L-asparagine, EC 3.4.11.23
   Glycyl-L-asparagine + Water <-> L-asparagine + Glycine  (cytosol)
   Genes: (g.24488.CDS.2585 or g.24488.CDS.933 or g.24488.CDS.2367 or g.24488.CDS.804) or g.24488.CDS.80 or (g.24488.CDS.1882 or g.24488.CDS.213) or g.24488.CDS.2464

11. Hydrolysis of Glycyl-L-aspartate, EC 3.4.11.23
   Glycyl-L-aspartate + Water <-> L-aspartate + Glycine  (cytosol)
   Genes: (g.24488.CDS.2367 or g.24488.CDS.804 or g.24488.CDS.2585 or g.24488.CDS.933) or g.24488.CDS.80 or (g.24488.CDS.1882 or g.24488.CDS.213) or g.24488.CDS.2464

12. Hydrolysis of Glycyl-L-glutamine, EC 3.4.11.23
   Glycyl-L-glutamine + Water <-> L-glutamine + Glycine  (cytosol)
   Genes: (g.24488.CDS.2367 or g.24488.CDS.804 or g.24488.CDS.2585 or g.24488.CDS.933) or g.24488.CDS.80 or (g.24488.CDS.1882 or g.24488.CDS.213) or g.24488.CDS.2464

13. Hydrolysis of Glycyl-L-glutamate, EC 3.4.11.23
   Glycyl-L-glutamate + Water <-> L-glutamate + Glycine  (cytosol)
   Genes: (g.24488.CDS.2367 or g.24488.CDS.804 or g.24488.CDS.2585 or g.24488.CDS.933) or g.24488.CDS.80 or (g.24488.CDS.1882 or g.24488.CDS.213) or g.24488.CDS.2464

14. Hydrolysis of Glycylleucine, EC 3.4.11.2
   Glycylleucine + Water <-> Glycine + L-leucine  (cytosol)
   Genes: (g.24488.CDS.933 or g.24488.CDS.2585 or g.24488.CDS.804 or g.24488.CDS.2367) or g.24488.CDS.80 or (g.24488.CDS.1882 or g.24488.CDS.213) or g.24488.CDS.2464

15. Hydrolysis of Glycylphenylalanine, EC 3.4.11.2
   Glycylphenylalanine + Water <-> Glycine + L-phenylalanine  (cytosol)
   Genes: (g.24488.CDS.2585 or g.24488.CDS.933 or g.24488.CDS.2367 or g.24488.CDS.804) or g.24488.CDS.80 or (g.24488.CDS.1882 or g.24488.CDS.213) or g.24488.CDS.2464

16. Hydrolysis of Prolylglycine, EC 3.4.13.18
   Glycylproline + Water <-> Glycine + L-proline  (cytosol)
   Genes: (g.24488.CDS.2367 or g.24488.CDS.804 or g.24488.CDS.2585 or g.24488.CDS.933) or g.24488.CDS.80 or (g.24488.CDS.213 or g.24488.CDS.1882) or g.24488.CDS.2464

17. Hydrolysis of Glycyl-L-tyrosine, EC 3.4.11.23
   Glycyl-L-tyrosine + Water <-> Glycine + L-tyrosine  (cytosol)
   Genes: (g.24488.CDS.933 or g.24488.CDS.2585 or g.24488.CDS.804 or g.24488.CDS.2367) or g.24488.CDS.80 or (g.24488.CDS.213 or g.24488.CDS.1882) or g.24488.CDS.2464

18. Gly-Cys aminopeptidase
   Gly-Cys + Water -> L-cysteine + Glycine  (cytosol)
   Genes: (g.24488.CDS.804 or g.24488.CDS.2367 or g.24488.CDS.933 or g.24488.CDS.2585) or g.24488.CDS.80 or (g.24488.CDS.213 or g.24488.CDS.1882) or g.24488.CDS.2464

Subsystem: Peptide metabolism